Cardiolipin Biosynthesis CL(16:0/22:6(4Z,7Z,10Z,13Z,16Z,19Z)/22:6(4Z,7Z,10Z,13Z,16Z,19Z)/16:1(9Z)) (SMP0077679, PW078695)

Organism: Bos taurus
Category: Metabolic
Propagated by homology from PW028358

Summary:
Cardiolipin (CL) is an important component of the inner mitochondrial membrane where it constitutes about 20% of the total lipid composition. It is essential for the optimal function of numerous enzymes that are involved in mitochondrial energy metabolism. (Wikipedia) Cardiolipin biosynthesis occurs mainly in the mitochondria, but there also exists an alternative synthesis route for CDP-diacylglycerol that takes place in the endoplasmic reticulum. This second route may supplement this pathway. All membrane-localized enzymes are coloured dark green in the image. First, dihydroxyacetone phosphate (or glycerone phosphate) from glycolysis is used by the cytosolic enzyme glycerol-3-phosphate dehydrogenase [NAD(+)] to synthesize sn-glycerol 3-phosphate. Second, the mitochondrial outer membrane enzyme glycerol-3-phosphate acyltransferase esterifies an acyl-group to the sn-1 position of sn-glycerol 3-phosphate to form 1-acyl-sn-glycerol 3-phosphate (lysophosphatidic acid or LPA). Third, the enzyme 1-acyl-sn-glycerol-3-phosphate acyltransferase converts LPA into phosphatidic acid (PA or 1,2-diacyl-sn-glycerol 3-phosphate) by esterifying an acyl-group to the sn-2 position of the glycerol backbone. PA is then transferred to the inner mitochondrial membrane to continue cardiolipin synthesis. Fourth, magnesium-dependent phosphatidate cytidylyltransferase catalyzes the conversion of PA into CDP-diacylglycerol. Fifth, CDP-diacylglycerol--glycerol-3-phosphate 3-phosphatidyltransferase synthesizes phosphatidylglycerophosphate (PGP). Sixth, phosphatidylglycerophosphatase and protein-tyrosine phosphatase dephosphorylates PGP to form phosphatidylglycerol (PG). Last, cardiolipin synthase catalyzes the synthesis of cardiolipin by transferring a phosphatidyl group from a second CDP-diacylglycerol to PG. It requires a divalent metal cation cofactor.

Reactions and transport:
1. NADH + Dihydroxyacetone phosphate + Hydrogen Ion => NAD + Glycerol 3-phosphate; catalyst: Glycerol-3-phosphate dehydrogenase [NAD(+)], cytoplasmic (GPD1)
2. Palmityl-CoA + Glycerol 3-phosphate => Coenzyme A + LPA(16:0/0:0); catalyst: Dihydroxyacetone phosphate acyltransferase (GNPAT)
3. Docosahexaenoyl-CoA + LPA(16:0/0:0) => Coenzyme A + PA(16:0/22:6(4Z,7Z,10Z,13Z,16Z,19Z)); catalyst: 1-acyl-sn-glycerol-3-phosphate acyltransferase delta (AGPAT4)
4. Transport: PA(16:0/22:6(4Z,7Z,10Z,13Z,16Z,19Z)) [Mitochondrial Outer Membrane] => PA(16:0/22:6(4Z,7Z,10Z,13Z,16Z,19Z)) [Mitochondrial Inner Membrane]
5. Cytidine triphosphate + PA(16:0/22:6(4Z,7Z,10Z,13Z,16Z,19Z)) => CDP-DG(16:0/22:6(4Z,7Z,10Z,13Z,16Z,19Z)) + Pyrophosphate; catalyst: Phosphatidate cytidylyltransferase 2 (CDS2); EC 2.7.7.41
6. CDP-DG(16:0/22:6(4Z,7Z,10Z,13Z,16Z,19Z)) + Glycerol 3-phosphate => Cytidine monophosphate + PGP(16:0/22:6(4Z,7Z,10Z,13Z,16Z,19Z)); catalyst: CDP-diacylglycerol--glycerol-3-phosphate 3-phosphatidyltransferase, mitochondrial (PGS1); EC 2.7.8.5
7. Water + PGP(16:0/22:6(4Z,7Z,10Z,13Z,16Z,19Z)) => PG(16:0/22:6(4Z,7Z,10Z,13Z,16Z,19Z)) + Phosphate; catalyst: Protein tyrosine phosphatase, mitochondrial 1 (PTPMT1)
8. PG(16:0/22:6(4Z,7Z,10Z,13Z,16Z,19Z)) + CDP-DG(22:6(4Z,7Z,10Z,13Z,16Z,19Z)/16:1(9Z)) => Cytidine monophosphate + CL(16:0/22:6(4Z,7Z,10Z,13Z,16Z,19Z)/22:6(4Z,7Z,10Z,13Z,16Z,19Z)/16:1(9Z)); catalyst: CRLS1 protein (CRLS1)

Linked pathways:
Glycolysis via Dihydroxyacetone phosphate

Proteins:
Glycerol-3-phosphate dehydrogenase [NAD(+)], cytoplasmic (GPD1, Q5EA88); Phosphatidate cytidylyltransferase 2 (CDS2, A0JNC1); Dihydroxyacetone phosphate acyltransferase (GNPAT, A4IF87); CDP-diacylglycerol--glycerol-3-phosphate 3-phosphatidyltransferase, mitochondrial (PGS1, Q2KJ28); CRLS1 protein (CRLS1, A5PJS7); Protein tyrosine phosphatase, mitochondrial 1 (PTPMT1, Q2NKZ7); 1-acyl-sn-glycerol-3-phosphate acyltransferase delta (AGPAT4, Q5E9R2)

Metabolites:
CDP-DG(16:0/22:6(4Z,7Z,10Z,13Z,16Z,19Z)); CDP-DG(22:6(4Z,7Z,10Z,13Z,16Z,19Z)/16:1(9Z)); CL(16:0/22:6(4Z,7Z,10Z,13Z,16Z,19Z)/22:6(4Z,7Z,10Z,13Z,16Z,19Z)/16:1(9Z)); Coenzyme A; Cytidine monophosphate; Cytidine triphosphate; Dihydroxyacetone phosphate; Docosahexaenoyl-CoA; Glycerol 3-phosphate; Hydrogen Ion; LPA(16:0/0:0); NAD; NADH; PA(16:0/22:6(4Z,7Z,10Z,13Z,16Z,19Z)); PG(16:0/22:6(4Z,7Z,10Z,13Z,16Z,19Z)); PGP(16:0/22:6(4Z,7Z,10Z,13Z,16Z,19Z)); Palmityl-CoA; Phosphate; Pyrophosphate; Water

References:
PMID 22409430